Path2Models BMID000000141086: Histidine metabolism
Organism: Thermoanaerobacter pseudethanolicus (strain ATCC 33223 / 39E)
18 reactions and 27 genes.
The model assigns no subsystems; reactions are grouped by the KEGG pathway of their KEGG reaction, so a group may be only a fragment of its pathway. Arrows are two-way because the pipeline did not curate directions.

- H(+) + H2O + 4-Imidazolone-5-propanoate <=> H(+) + N-formimidoyl-L-glutamate(1-) in the intracellular. 4-imidazolone-5-propanoate amidohydrolase (EC 3.5.2.7), encoded by Teth39_1835 or MetaCyc_GH4W_1889_MONOMER. KEGG R02288.
- L-glutamate + 5-formimidoyltetrahydrofolate(2-) <=> N-formimidoyl-L-glutamate(1-) + (6S)-5,6,7,8-tetrahydrofolate in the intracellular. 5-Formiminotetrahydrofolate:L-glutamate N-formiminotransferase (EC 2.1.2.5, 4.3.1.4), encoded by Teth39_1836. KEGG R02287.
- H2O + N-formimidoyl-L-glutamate(1-) <=> formamide + L-glutamate in the intracellular. N-Formimino-L-glutamate formiminohydrolase (EC 3.5.3.8), encoded by Teth39_1836 or MetaCyc_GH4W_1178_MONOMER. KEGG R02285.
- 3-(imidazol-4-yl)-2-oxopropyl phosphate(2-) + L-glutamate <=> L-histidinol phosphate(1-) + 2-oxoglutarate in the intracellular. 5-Amino-2-oxopentanoate:2-oxoglutarate aminotransferase (EC 2.6.1.9), encoded by Teth39_0517 or MetaCyc_GH4W_537_MONOMER. KEGG R03243.
- H(+) + H2O + 4-oxoglutaramate <=> H(+) + NH4(+) + 2-oxoglutarate in the intracellular. R00270, no gene assigned. KEGG R00270.
- NH4(+) + trans-urocanate <=> L-histidine zwitterion in the intracellular. L-histidine ammonia-lyase (urocanate-forming) (EC 4.3.1.3), encoded by Teth39_1488 or MetaCyc_GH4W_1529_MONOMER. KEGG R01168.
- H2O + L-histidinal + NAD(+) <=> 2 H(+) + NADH(2-) + L-histidine zwitterion in the intracellular. L-histidinal:NAD+ oxidoreductase (EC 1.1.1.23), encoded by Teth39_0516 or MetaCyc_GH4W_536_MONOMER. KEGG R01163.
- H(+) + S-adenosyl-L-homocysteine + N(pros)-methyl-L-histidine <=> L-histidine zwitterion + S-adenosyl-L-methionine in the intracellular. S-adenosyl-L-methionine:L-histidine N-methyltransferase (EC 2.1.1.-), encoded by Teth39_0702. KEGG R01159.
- H(+) + NADH(2-) + L-histidinal <=> L-histidinol(1+) + NAD(+) in the intracellular. L-Histidinol:NAD+ oxidoreductase (EC 1.1.1.23), encoded by Teth39_0516 or MetaCyc_GH4W_536_MONOMER. KEGG R03012.
- L-histidinol(1+) + phosphate <=> L-histidinol phosphate(1-) + H2O in the intracellular. L-Histidinol-phosphate phosphohydrolase (EC 3.1.3.15), encoded by Teth39_0146 or MetaCyc_GH4W_538_MONOMER. KEGG R03013.
- H(+) + D-erythro-1-(imidazol-4-yl)glycerol 3-phosphate(2-) + 5-amino-1-(5-phospho-D-ribosyl)imidazole-4-carboxamide(2-) + L-glutamate <=> 5-[(5-phospho-1-deoxy-D-ribulos-1-ylimino)methylamino]-1-(5-phospho-D-ribosyl)imidazole-4-carboxamide + L-glutamine zwitterion in the intracellular. R04558 (EC 2.4.2.-, 4.1.3.-), encoded by Teth39_0521 or Teth39_0519 or MetaCyc_GH4W_539_MONOMER or MetaCyc_GH4W_541_MONOMER. KEGG R04558.
- 1-(5-phospho-D-ribosyl)-5-[(5-phospho-D-ribosylamino)methylideneamino]imidazole-4-carboxamide(4-) <=> 5-[(5-phospho-1-deoxy-D-ribulos-1-ylimino)methylamino]-1-(5-phospho-D-ribosyl)imidazole-4-carboxamide in the intracellular. N-(5'-Phospho-D-ribosylformimino)-5-amino-1- (5''-phospho-D-ribosyl)-4-imidazolecarboxamide ketol-isomerase (EC 5.3.1.16), encoded by Teth39_0520 or MetaCyc_GH4W_540_MONOMER. KEGG R04640.
- H(+) + 4-Imidazolone-5-propanoate <=> H(+) + H2O + trans-urocanate in the intracellular. 4,5-Dihydro-4-oxo-5-imidazolepropanoate hydro-lyase (EC 4.2.1.49), encoded by Teth39_1837 or MetaCyc_GH4W_1891_MONOMER. KEGG R02914.
- ATP + 5-phosphoribosyl diphosphate <=> diphosphate(3-) + 1-(5-phospho-D-ribosyl)-ATP in the intracellular. 1-(5-phospho-D-ribosyl)-ATP:diphosphate phospho-alpha-D-ribosyl-transferase (EC 2.4.2.17), encoded by Teth39_0514 or Teth39_0515 or MetaCyc_GH4W_535_MONOMER. KEGG R01071.
- H(+) + diphosphate(3-) + 1-(5-phosphoribosyl)-5'-AMP <=> 1-(5-phospho-D-ribosyl)-ATP + H2O in the intracellular. Phosphoribosyl-ATP pyrophosphohydrolase (EC 3.6.1.31), encoded by Teth39_0522 or MetaCyc_GH4W_542_MONOMER. KEGG R04035.
- 3-(imidazol-4-yl)-2-oxopropyl phosphate(2-) + H2O <=> D-erythro-1-(imidazol-4-yl)glycerol 3-phosphate(2-) in the intracellular. D-erythro-1-(Imidazol-4-yl)glycerol 3-phosphate hydro-lyase (EC 4.2.1.19), encoded by Teth39_0518 or MetaCyc_GH4W_538_MONOMER. KEGG R03457.
- 1-(5-phospho-D-ribosyl)-5-[(5-phospho-D-ribosylamino)methylideneamino]imidazole-4-carboxamide(4-) <=> 1-(5-phosphoribosyl)-5'-AMP + H2O in the intracellular. 1-(5-phospho-D-ribosyl)-AMP 1,6-hydrolase (EC 3.5.4.19), encoded by Teth39_0522 or MetaCyc_GH4W_542_MONOMER. KEGG R04037.
- H(+) + H2O + 4-Imidazolone-5-propanoate <=> H(+) + formyl-isoglutamine in the intracellular. R04282, no gene assigned. KEGG R04282.

Genes: Teth39_1836, Teth39_1835, MetaCyc_GH4W_1889_MONOMER, Teth39_1837, MetaCyc_GH4W_1891_MONOMER, Teth39_1488, MetaCyc_GH4W_1529_MONOMER, Teth39_0514, Teth39_0515, MetaCyc_GH4W_535_MONOMER, Teth39_0516, MetaCyc_GH4W_536_MONOMER, Teth39_0146, MetaCyc_GH4W_538_MONOMER, Teth39_0517, MetaCyc_GH4W_537_MONOMER, Teth39_0518, Teth39_0520, MetaCyc_GH4W_540_MONOMER, Teth39_0522, MetaCyc_GH4W_542_MONOMER, Teth39_0521, Teth39_0519, MetaCyc_GH4W_539_MONOMER, MetaCyc_GH4W_541_MONOMER, Teth39_0702, MetaCyc_GH4W_1178_MONOMER